One subsystem of KBase model GCF_000284015.1, a genome-scale metabolic model of Blastococcus saxobsidens DD2: 9 reactions and 6 genes.
The model file names no subsystems; reactions are grouped by the subsystem or pathway that their identifiers have in BiGG, VMH, KEGG or MetaCyc, so a group may be only a fragment of its pathway.

1. rxn03012, EC 3.5.99.-
   L-2-Amino-6-oxopimelate → H2O + H+ + tetrahydrodipicolinate  (cytosol)

2. Succinyl-CoA:2,3,4,5-tetrahydropyridine-2,6-dicarboxylate N-succinyltransferase, EC 2.3.1.117
   H2O + Succinyl-CoA + tetrahydrodipicolinate ⇌ CoA + N-Succinyl-L-2-amino-6-oxopimelate  (cytosol)
   Genes: BLASA_RS04345

3. N-Succinyl-L-2,6-diaminoheptanedioate:2-oxoglutarate amino-transferase, EC 2.6.1.17
   2-Oxoglutarate + N-Succinyl-L-2,6-diaminopimelate ⇌ L-Glutamate + N-Succinyl-L-2-amino-6-oxopimelate  (cytosol)
   Genes: BLASA_RS11095

4. N-Succinyl-LL-2,6-diaminoheptanedioate amidohydrolase, EC 3.5.1.18
   H2O + N-Succinyl-L-2,6-diaminopimelate ⇌ Succinate + LL-2,6-Diaminopimelate  (cytosol)
   Genes: BLASA_RS04350

5. LL-2,6-Diaminoheptanedioate 2-epimerase, EC 5.1.1.7
   LL-2,6-Diaminopimelate ⇌ meso-2,6-Diaminopimelate  (cytosol)
   Genes: BLASA_RS16780

6. UDP-N-acetylmuramoyl-L-alanyl-D-glutamate:(L)-meso-2,6-diaminoheptanedioate gamma-ligase (ADP-forming), EC 6.3.2.13
   ATP + meso-2,6-Diaminopimelate + UDP-N-acetylmuramoyl-L-alanyl-D-glutamate → ADP + Phosphate + H+ + UDP-N-acetylmuramoyl-L-alanyl-D-gamma-glutamyl-meso-2-6-diaminopimelate  (cytosol)
   Genes: BLASA_RS09975

7. UDP-N-acetylmuramoyl-L-alanyl-D-glutamyl-meso-2,6-diaminoheptanedioate:D-alanyl-D-alanine ligase(ADP-forming), EC 6.3.2.10, 6.3.2.15
   ATP + Ala-Ala + UDP-N-acetylmuramoyl-L-alanyl-D-gamma-glutamyl-meso-2-6-diaminopimelate → ADP + Phosphate + H+ + UDP-N-acetylmuramoyl-L-alanyl-D-glutamyl-6-carboxy-L-lysyl-D-alanyl- D-alanine  (cytosol)

8. meso-2,6-diaminoheptanedioate carboxy-lyase (L-lysine-forming), EC 4.1.1.20
   H+ + meso-2,6-Diaminopimelate → CO2 + L-Lysine  (cytosol)
   Genes: BLASA_RS17985

9. 2,3,4,5-Tetrahydrodipicolinate:NADP+ oxidoreductase, EC 1.3.1.26
   NADPH + H+ + Dihydrodipicolinate → NADP + tetrahydrodipicolinate  (cytosol)

Subsystem: Lysine biosynthesis